One subsystem of iCTH665 (maranasgroup/iCTH669), a genome-scale metabolic model of an organism or community that the file does not name: 4 reactions and 6 genes.
The model file names no subsystems; reactions are grouped by the subsystem or pathway that their identifiers have in BiGG, VMH, KEGG or MetaCyc, so a group may be only a fragment of its pathway.

reaction | equation | compartment | EC | gene rule | PMID
LL-diaminopimelate aminotransferase | LL 2 6 Diaminopimelate c + 2 Oxoglutarate c <=> L Glutamate c + H2O_c + H plus c + tetrahydrodipicolinate_c | cytosol | 2.6.1.83 | GenBank_LL__diaminopimelate_aminotransferase_Clo1313_0652 | -
Ornithine transacetylase | N Acetylornithine c + L Glutamate c <=> N Acetyl L glutamate c + Ornithine_c | cytosol | 2.3.1.35 | GenBank_arginine_biosynthesis_bifunctional_protein_ArgJ_Clo1313_2150 | -
3-methylmalate hydratase | Citraconate_c + H2O_c <=> D erythro 3 Methylmalate c | cytosol | 4.2.1.35 | GenBank_3__isopropylmalate_dehydratase,_small_subunit_Clo1313_2883 or GenBank_3__isopropylmalate_dehydratase,_large_subunit_Clo1313_2884 | -
Citramalate synthase | Acetyl CoA c + H2O_c + Pyruvate_c => Citramalate_c + CoA_c + H plus c | cytosol | 2.3.1.182 | GenBank_2__isopropylmalate_synthase/homocitrate_synthase_family_protein_Clo1313_0102 or GenBank_2__isopropylmalate_synthase_Clo1313_0857 | -

Subsystem: Amino Acid Metabolism